glycolateanerobicNO3 (SBRG/MetPath): Glycolysis/Gluconeogenesis
Organism: Escherichia coli str. K-12 substr. MG1655
22 reactions and 33 genes.

1. Enolase, EC 4.2.1.11
   D-Glycerate 2-phosphate <=> H2O + Phosphoenolpyruvate  (cytosol)
   Genes: eno

2. Pyruvate kinase, EC 2.7.1.40
   ADP + H+ + Phosphoenolpyruvate => ATP + Pyruvate  (cytosol)
   Genes: pykA or pykF

3. Pyruvate dehydrogenase, EC 1.2.1, 1.2.1.51, 1.2.4.1
   Coenzyme A + Nicotinamide adenine dinucleotide + Pyruvate => Acetyl-CoA + CO2 + Nicotinamide adenine dinucleotide - reduced  (cytosol)
   Genes: aceE and aceF and lpd

4. Phosphoenolpyruvate synthase, EC 2.7.9.2
   ATP + H2O + Pyruvate => AMP + 2 H+ + Phosphoenolpyruvate + Phosphate  (cytosol)
   Genes: ppsA

5. Glucose-1-phosphatase, EC 3.1.3.10
   D-Glucose 1-phosphate + H2O => D-Glucose + Phosphate  (periplasm)
   Genes: agp

6. Phosphoglycerate mutase, EC 5.4.2.1, 5.4.2.11, 5.4.2.12
   D-Glycerate 2-phosphate <=> 3-Phospho-D-glycerate  (cytosol)
   Genes: gpmM or ytjC or gpmA

7. Phosphoglycerate kinase, EC 2.7.2.3
   3-Phospho-D-glycerate + ATP <=> 3-Phospho-D-glyceroyl phosphate + ADP  (cytosol)
   Genes: pgk

8. Glyceraldehyde-3-phosphate dehydrogenase, EC 1.2.1.12, 1.2.1.59
   Glyceraldehyde 3-phosphate + Nicotinamide adenine dinucleotide + Phosphate <=> 3-Phospho-D-glyceroyl phosphate + H+ + Nicotinamide adenine dinucleotide - reduced  (cytosol)
   Genes: gapA

9. Fructose 6-phosphate aldolase, EC 4.1.2
   D-Fructose 6-phosphate <=> Dihydroxyacetone + Glyceraldehyde 3-phosphate  (cytosol)
   Genes: fsaA or fsaB

10. Fructose-bisphosphate aldolase, EC 4.1.2.13
   D-Fructose 1,6-bisphosphate <=> Dihydroxyacetone phosphate + Glyceraldehyde 3-phosphate  (cytosol)
   Genes: fbaB or ydjI or fbaA

11. Triose-phosphate isomerase, EC 5.3.1.1
   Dihydroxyacetone phosphate <=> Glyceraldehyde 3-phosphate  (cytosol)
   Genes: tpiA

12. Fructose-bisphosphatase, EC 3.1.3.11
   D-Fructose 1,6-bisphosphate + H2O => D-Fructose 6-phosphate + Phosphate  (cytosol)
   Genes: glpX or fbp or yggF

13. Phosphofructokinase, EC 2.7.1.11
   ATP + D-Fructose 6-phosphate => ADP + D-Fructose 1,6-bisphosphate + H+  (cytosol)
   Genes: pfkA or pfkB

14. Glucose-6-phosphate isomerase, EC 5.3.1.9
   D-Glucose 6-phosphate <=> D-Fructose 6-phosphate  (cytosol)
   Genes: pgi

15. Glucose-6-phosphate phosphatase, EC 3.1.3.58, 3.1.3.9
   D-Glucose 6-phosphate + H2O => D-Glucose + Phosphate  (cytosol)
   Genes: ybiV

16. Hexokinase (D-glucose:ATP), EC 2.7.1.1, 2.7.1.2
   ATP + D-Glucose => ADP + D-Glucose 6-phosphate + H+  (cytosol)
   Genes: glk

17. 1,4-alpha-glucan branching enzyme (glycogen -> bglycogen), EC 2.4.1.18
   Glycogen => Branching glycogen  (cytosol)
   Genes: glgB

18. Glycogen phosphorylase, EC 2.4.1.1
   Branching glycogen + Phosphate => D-Glucose 1-phosphate  (cytosol)
   Genes: malP or glgP

19. Glucose-1-phosphate adenylyltransferase, EC 2.7.7.27
   ATP + D-Glucose 1-phosphate + H+ => ADPglucose + Diphosphate  (cytosol)
   Genes: glgC

20. Glycogen synthase (ADPGlc), EC 2.4.1.21
   ADPglucose => ADP + Glycogen + H+  (cytosol)
   Genes: glgA

21. Glycogen phosphorylase
   Glycogen + Phosphate => D-Glucose 1-phosphate  (cytosol)
   Genes: glgP or malP

22. Glycogen debranching enzyme (bglycogen -> glycogen), EC 2.4.1.18
   Branching glycogen => Glycogen  (cytosol)
   Genes: glgX